Methylglyoxal Metabolism in an organism or community that the file does not name
Subsystem of 25571 (SBRG/Pseudomonas_putida_GEMs), a genome-scale metabolic model of an organism or community that the file does not name. It holds 3 reactions and 2 genes.
The model file names no subsystems; reactions are grouped by the subsystem or pathway that their identifiers have in BiGG, VMH, KEGG or MetaCyc, so a group may be only a fragment of its pathway.

reaction | equation | compartment | EC | gene rule | PMID
AACTOOR: Aminoacetoneoxygen oxidoreductase deaminating flavin containing | Aminoacetone + H2O + O2 => Hydrogen peroxide + Methylglyoxal + Ammonium | cytosol | 1.4.3.21, 1.4.3.4, 1.4.3.6 | - | -
LGTHL: lactoylglutathione lyase | Reduced glutathione + Methylglyoxal => (R)-S-Lactoylglutathione | cytosol | 4.4.1.5 | 12633_03332 | -
MGSA: Methylglyoxal synthase | Dihydroxyacetone phosphate => Methylglyoxal + Phosphate | cytosol | 4.2.3.3 | 31800_03854 | -